One subsystem of AGORA2 Mobiluncus curtisii ATCC 43063, a genome-scale metabolic model of Mobiluncus curtisii ATCC 43063, version 2.01: 15 reactions and 17 genes.
Reactions are grouped by the subsystem they have in other AGORA2 strains.

1. 5-dehydro-D-gluconate reductase, EC 1.1.1.69
   5-Dehydro-D-gluconate + H+ + NADPH ⇌ D-gluconate + NADP+  (cytoplasm)
   Genes: g.2215.peg.1817

2. gluconokinase, EC 2.7.1.12
   ATP + D-gluconate → 6-Phospho-D-gluconate + ADP + H+  (cytoplasm)
   Genes: g.2215.peg.1331 or g.2215.peg.1331

3. Phosphogluconate Dehydrogenase, EC 1.1.1.351, 1.1.1.44
   6-Phospho-D-gluconate + NADP+ → CO2 + NADPH + D-ribulose 5-phosphate(2-)  (cytoplasm)
   Genes: 548479.6.605_18.peg

4. Ribulose 5-Phosphate 3-Epimerase, EC 5.1.3.1
   D-ribulose 5-phosphate(2-) ⇌ D-xylulose 5-phosphate(2-)  (cytoplasm)
   Genes: g.2215.peg.925 or g.2215.peg.966

5. Transketolase, EC 2.2.1.1
   alpha-D-Ribose 5-phosphate + D-xylulose 5-phosphate(2-) ⇌ Glyceraldehyde 3-phosphate + Sedoheptulose 7-phosphate  (cytoplasm)
   Genes: 548479.6.1557_42.peg or 548479.6.232_44.peg or 548479.6.233_43.peg

6. 2-dehydro-3-deoxy-D-gluconate-6-phosphate, EC 4.1.2.14
   2-Dehydro-3-deoxy-D-gluconate 6-phosphate ⇌ Glyceraldehyde 3-phosphate + Pyruvate  (cytoplasm)
   Genes: 548479.6.604_1.peg

7. Transketolase, EC 2.2.1.1
   D-Erythrose 4-phosphate + D-xylulose 5-phosphate(2-) ⇌ D-Fructose 6-phosphate + Glyceraldehyde 3-phosphate  (cytoplasm)
   Genes: 548479.6.1557_42.peg or 548479.6.232_44.peg or 548479.6.233_43.peg

8. Ribose-5-Phosphate Isomerase, EC 5.3.1.6
   alpha-D-Ribose 5-phosphate ⇌ D-ribulose 5-phosphate(2-)  (cytoplasm)
   Genes: 548479.6.1146_40.peg

9. Deoxyribokinase, EC 2.7.1.15
   ATP + 2-deoxy-D-ribose → 2-deoxy-D-ribose 5-phosphate(2-) + ADP + H+  (cytoplasm)
   Genes: g.2215.peg.1408

10. Sedoheptulose 1,7-bisphosphate D-glyceraldehyde-3-phosphate-lyase, EC 4.1.2.13
   Sedoheptulose 1,7-bisphosphate ⇌ Dihydroxyacetone phosphate + D-Erythrose 4-phosphate  (cytoplasm)
   Genes: g.2215.peg.1631

11. L-idonate 5-dehydrogenase, EC 1.1.1.264
   5-Dehydro-D-gluconate + H+ + NADH ⇌ L-Idonate + NAD+  (cytoplasm)
   Genes: g.2215.peg.1628 or g.2215.peg.1628

12. L-indonate 5-dehydrogenase (NADP), EC 1.1.1.264
   5-Dehydro-D-gluconate + H+ + NADPH → L-Idonate + NADP+  (cytoplasm)
   Genes: g.2215.peg.1628 or g.2215.peg.1628

13. Ribokinase, EC 2.7.1.15
   ATP + D-ribose → ADP + H+ + alpha-D-Ribose 5-phosphate  (cytoplasm)
   Genes: g.2215.peg.1408

14. Phosphoribosylpyrophosphate Synthetase, EC 2.7.6.1
   ATP + alpha-D-Ribose 5-phosphate ⇌ AMP + H+ + 5-Phospho-alpha-D-ribose 1-diphosphate  (cytoplasm)
   Genes: g.2215.peg.1007

15. Xylulokinase, EC 2.7.1.17
   ATP + D-xylulose → ADP + H+ + D-xylulose 5-phosphate(2-)  (cytoplasm)
   Genes: g.2215.peg.1576 or g.2215.peg.517 or g.2215.peg.1807

Subsystem: Pentose phosphate pathway